SRR9275321.asm1 (Gibbons-Lab/2021_microbiome_course_data): Butanoate metabolism
Organism: an organism or community that the file does not name
13 reactions and 10 genes.
The model file names no subsystems; reactions are grouped by the subsystem or pathway that their identifiers have in BiGG, VMH, KEGG or MetaCyc, so a group may be only a fragment of its pathway.

- Acetaldehyde + Acetyl-CoA + H+ + NADH ⇌ S-acetoin + CoA + NAD+ in the cytosol. AAAN, encoded by k141_34_58.
- Butanol + NADP+ → Butanal + H+ + NADPH in the cytosol. Alcohol dehydrogenase (butanol) NADP depnedent (EC 1.1.1.-, 1.1.1.1, 1.1.1.188, 1.1.1.2, 1.1.1.21), encoded by k141_33_351.
- Butanal + H+ + NADH ⇌ 1-Butanol + NAD+ in the cytosol. Butanol synthase (EC 1.1.1.-), encoded by k141_26_12 or k141_33_351 or k141_34_12 or k141_38_112.
- Butanal + H+ + NADPH → 1-Butanol + NADP+ in the cytosol. Butanol synthase (NADPH) (EC 1.1.1.-, 1.1.1.1, 1.1.1.188, 1.1.1.2, 1.1.1.21), encoded by k141_33_277 or k141_33_351.
- (R)-3-Hydroxybutanoate + NAD+ ⇌ Acetoacetate + H+ + NADH in the cytosol. 3-HYDROXYBUTYRATE-DEHYDROGENASE-RXN (EC 1.1.1.30), encoded by k141_26_12 or k141_33_34.
- Butanoyl-CoA + H+ + NADPH → Butanal + CoA + NADP+ in the cytosol. BNOCA, encoded by k141_33_351.
- Butanoyl-CoA + H+ + NADH → Butanal + CoA + NAD+ in the cytosol. Butyryl-coA reductase (NADH) (EC 1.2.1.10, 1.2.1.57, 1.2.1.87), encoded by k141_33_351.
- R R 2 3 Butanediol + NAD+ ⇌ R Acetoin + H+ + NADH in the cytosol. R R  butanediol dehydrogenase (EC 1.1.1.4), encoded by k141_33_353.
- R Acetoin + NAD+ → Diacetyl + H+ + NADH in the cytosol. Acetoin dehydrogenase (EC 1.1.1.303), encoded by k141_26_12.
- R Acetoin + NADP+ → Diacetyl + H+ + NADPH in the cytosol. Acetoin dehydrogenase, encoded by k141_26_12.
- ATP + Butyrate (n-C4:0) ⇌ ADP + Butanoyl phosphate in the cytosol. Butyrate kinase (EC 2.7.2.7), no gene assigned.
- Butanoyl-CoA + Phosphate ⇌ Butanoyl phosphate + CoA in the cytosol. Phosphate butyryltransferase (EC 2.3.1.19), encoded by k141_37_195.
- CO2 + H2O ⇌ H+ + Bicarbonate in the cytosol. HCO3 equilibration reaction (EC 4.2.1.1), encoded by k141_38_31 (can also be spontaneous).